Lactobacillus acidipiscis KCTC 13900 (Tjmoutinho/Lactobacillus): Cysteine and methionine metabolism
Organism: Ligilactobacillus acidipiscis KCTC 13900
8 reactions and 6 genes.
The model file names no subsystems; reactions are grouped by the subsystem or pathway that their identifiers have in BiGG, VMH, KEGG or MetaCyc, so a group may be only a fragment of its pathway.

- Acetyl-CoA + L-Serine => CoA + O-Acetyl-L-serine in the cytosol. acetyl-CoA:L-serine O-acetyltransferase (EC 2.3.1.30), encoded by 1046599_._3_._peg_._507.
- H2O + 5-Methylthioadenosine <=> Adenine + 5-Methylthio-D-ribose in the cytosol. Methylthioadenosine methylthioribohydrolase (EC 3.2.2.16, 3.2.2.9), encoded by 1046599_._3_._peg_._234 and 1046599_._3_._peg_._234.
- H2O + S-Adenosyl-homocysteine <=> Adenine + S-Ribosylhomocysteine in the cytosol. S-Adenosyl-L-homocysteine homocysteinylribohydrolase (EC 3.2.2.9), encoded by 1046599_._3_._peg_._234 and 1046599_._3_._peg_._234.
- H2O + L-Cysteine => NH3 + Pyruvate + H+ + H2S in the cytosol. L-Cysteine hydrogen-sulfide-lyase (deaminating; pyruvate-forming) (EC 4.1.99.1, 4.4.1.1, 4.4.1.28), encoded by 1046599_._3_._peg_._508.
- H2O + ATP + L-Methionine => Phosphate + PPi + S-Adenosyl-L-methionine + H+ in the cytosol. ATP:L-methionine S-adenosyltransferase (EC 2.5.1.6), encoded by 1046599_._3_._peg_._2169.
- NAD + 3-Mercaptolactate <=> NADH + H+ + Mercaptopyruvate in the cytosol. 3-Mercaptolactate:NAD+ oxidoreductase (EC 1.1.1.27), encoded by 1046599_._3_._peg_._2105 or 1046599_._3_._peg_._377.
- L-Methionine + Tetrahydrofolate => Homocysteine + 5-Methyltetrahydrofolate in the cytosol. 5-Methyltetrahydrofolate:L-homocysteine S-methyltransferase (EC 2.1.1.13), no gene assigned.
- H2O + S-Adenosyl-homocysteine => Homocysteine + Adenosine in the cytosol. S-Adenosyl-L-homocysteine hydrolase (EC 3.3.1.1), no gene assigned.

Genes: 1046599_._3_._peg_._507, 1046599_._3_._peg_._234, 1046599_._3_._peg_._508, 1046599_._3_._peg_._2169, 1046599_._3_._peg_._2105, 1046599_._3_._peg_._377